One subsystem of blankName (saracardoso/Metabolic_Models), a genome-scale metabolic model of Homo sapiens: 63 reactions and 99 genes.

1. MAR06632, EC 1.1.1.300
   NADP+ + retinol => H+ + NADPH + retinal  (endoplasmic reticulum)
   Genes: RDH11 or DHRS9 or RDH8 or RDH10 or RDH12 or DHRS3
   KEGG R08379; MetaNetX MNXR103440

2. MAR06647, EC 1.2.1.36
   H2O + NAD+ + retinal => 2 H+ + NADH + retinoate  (endoplasmic reticulum)
   Genes: ALDH1A2 or ALDH1A1
   Rhea 16178, 16177; KEGG R02123; MetaNetX MNXR103412

3. MAR06658, EC 1.14.14.1
   H+ + NADPH + O2 + retinoate => 18-hydroxy-all-trans-retinoate + H2O + NADP+  (endoplasmic reticulum)
   Genes: CYP3A43 or CYP2D6 or CYP3A5 or CYP2C18 or CYP2E1 or CYP2J2 or CYP19A1 or CYP1B1 or CYP2C9 or CYP2C8 or CYP1A1 or CYP1A2 or CYP4B1 or CYP2U1 or CYP3A4 or CYP3A7 or CYP2C19 or CYP2S1 or CYP4F11 or CYP4Z1 or CYP4F12 or CYP4X1 or CYP4F8 or CYP2B6 or CYP2F1 or CYP2A13 or CYP2A7 or CYP2A6
   Evidence: PMID 12091498, 10823918
   KEGG R08390; MetaNetX MNXR103585

4. MAR06701, EC 1.14.-.-
   H+ + NADPH + O2 + retinoate => 4-hydroxy-all-trans-retinoate + H2O + NADP+  (endoplasmic reticulum)
   Genes: CYP26A1
   KEGG R08392

5. MAR06703, EC 1.14.-.-
   4-hydroxy-all-trans-retinoate + H+ + NADPH + O2 => 4-oxo-all-trans-retinoate + 2 H2O + NADP+  (endoplasmic reticulum)
   Genes: CYP26B1

6. MAR08713, EC 2.4.1.17
   retinoate + UDP-glucuronate => retinoyl-glucuronide + UDP  (endoplasmic reticulum)
   Genes: UGT1A1 or UGT1A8 or UGT1A10
   KEGG R02902; MetaNetX MNXR105100

7. MAR06649, EC 1.14.14.1
   H+ + NADPH + O2 + retinal => 4-OH-retinal + H2O + NADP+  (endoplasmic reticulum)
   Genes: CYP1A2
   Evidence: PMID 9647871
   MetaNetX MNXR103570

8. MAR06650
   retinal => 9-cis-retinal  (endoplasmic reticulum)
   Genes: RBP2 or RBP1
   Evidence: PMID 9647871
   MetaNetX MNXR103423

9. MAR06652, EC 1.2.1.36
   9-cis-retinal + H2O + NAD+ <=> 9-cis-retinoate + 2 H+ + NADH  (endoplasmic reticulum)
   Genes: ALDH1A2 or ALDH1A1
   Evidence: PMID 11007799, 11279029, 10559215
   Rhea 42087, 42084; MetaNetX MNXR103565

10. MAR06660
   9-cis-retinoate => retinoate  (endoplasmic reticulum)
   Evidence: PMID 9647871
   MetaNetX MNXR103714 Closed in the default model.

11. MAR06665, EC 1.14.-.-
   9-cis-retinoate + NADPH + O2 => 4-oxo-9-cis-retinoate + H+ + H2O + NADP+  (endoplasmic reticulum)
   Genes: CYP26B1
   Evidence: PMID 12091498, 10823918
   MetaNetX MNXR103583

12. MAR06669, EC 2.4.1.17
   4-oxo-9-cis-retinoate + UDP-glucuronate => 4-oxo-9-cis-retinoyl-beta-glucuronide + UDP  (endoplasmic reticulum)
   Genes: UGT2B10 or UGT2A3 or UGT2B28 or UGT3A1 or UGT2B4 or UGT1A6 or UGT3A2 or UGT2B7 or UGT2A1 or UGT2B15 or UGT2B17 or UGT2B11 or UGT1A5 or UGT1A9 or UGT1A1 or UGT1A8 or UGT1A10 or UGT1A3 or UGT1A7 or UGT1A4
   Evidence: PMID 8295481
   MetaNetX MNXR103628

13. MAR06654, EC 1.14.14.1
   9-cis-retinal + H+ + NADPH + O2 => 4-OH-9-cis-retinal + H2O + NADP+  (endoplasmic reticulum)
   Genes: CYP1A2
   Evidence: PMID 9647871
   MetaNetX MNXR103568

14. MAR06656, EC 1.14.14.1
   4-OH-9-cis-retinal + H+ + NADPH + O2 => 4-oxo-9-cis-retinal + 2 H2O + NADP+  (endoplasmic reticulum)
   Genes: CYP1A2

15. MAR06673
   13-cis-retinal <=> retinal  (endoplasmic reticulum)
   Evidence: PMID 9647871
   MetaNetX MNXR103713

16. MAR06633, EC 1.1.1.1, 1.1.1.105
   NAD+ + retinol => H+ + NADH + retinal  (endoplasmic reticulum)
   Genes: HSD17B6 or RDH5 or ADHFE1 or SDR16C5 or ADH6 or ADH1A or ADH7 or ADH1B or ADH5 or ADH4 or ADH1C
   KEGG R02124; MetaNetX MNXR103439 Closed in the default model.

17. MAR06636, EC 3.1.1.1, 3.1.1.3
   H2O + retinyl-ester => H+ + retinol + fatty acid pool  (cytosol)
   Genes: PNPLA4 or LIPE or PNPLA3 or LIPG or AADAC or DAGLA or RBP4 or CES5A or DAGLB or LIPC or CEL or CES3 or CES2 or PNLIP or PNPLA2 or LIPF or PNLIPRP1 or CES1 or PNLIPRP3 or PNLIPRP2 Closed in the default model.

18. MAR06630, EC 1.1.1.300
   NADP+ + retinol => H+ + NADPH + retinal  (cytosol)
   Genes: RDH11 or DHRS9 or RDH8 or RDH10 or RDH12 or DHRS3
   KEGG R08379; MetaNetX MNXR103440 Closed in the default model.

19. MAR06646, EC 1.2.1.36
   H2O + NAD+ + retinal => 2 H+ + NADH + retinoate  (cytosol)
   Genes: ALDH1A2 or ALDH1A1
   Rhea 16178, 16177; KEGG R02123; MetaNetX MNXR103412 Closed in the default model.

20. MAR06657, EC 1.14.14.1
   H+ + NADPH + O2 + retinoate => 18-hydroxy-all-trans-retinoate + H2O + NADP+  (cytosol)
   Genes: CYP3A43 or CYP2D6 or CYP3A5 or CYP2C18 or CYP2E1 or CYP2J2 or CYP19A1 or CYP1B1 or CYP2C9 or CYP2C8 or CYP1A1 or CYP1A2 or CYP4B1 or CYP2U1 or CYP3A4 or CYP3A7 or CYP2C19 or CYP2S1 or CYP4F11 or CYP4Z1 or CYP4F12 or CYP4X1 or CYP4F8 or CYP2B6 or CYP2F1 or CYP2A13 or CYP2A7 or CYP2A6
   Evidence: PMID 12091498, 10823918
   KEGG R08390; MetaNetX MNXR103585

21. MAR06700, EC 1.14.-.-
   H+ + NADPH + O2 + retinoate => 4-hydroxy-all-trans-retinoate + H2O + NADP+  (cytosol)
   Genes: CYP26A1
   KEGG R08392

22. MAR06702, EC 1.14.-.-
   4-hydroxy-all-trans-retinoate + H+ + NADPH + O2 => 4-oxo-all-trans-retinoate + 2 H2O + NADP+  (cytosol)
   Genes: CYP26B1

23. MAR08698
   2 H+ + NADPH + retinoate <=> H2O + NADP+ + retinal  (cytosol)
   MetaNetX MNXR103413

24. MAR06648, EC 1.14.14.1
   H+ + NADPH + O2 + retinal => 4-OH-retinal + H2O + NADP+  (cytosol)
   Genes: CYP1A2
   Evidence: PMID 9647871
   MetaNetX MNXR103569

25. MAR06651
   retinal => 11-cis-retinal  (cytosol)
   Genes: RBP2 or RBP1
   KEGG R02126; MetaNetX MNXR103422 Closed in the default model.

26. MAR06638, EC 1.1.1.105
   11-cis-retinal + H+ + NADH => 11-cis-retinol + NAD+  (cytosol)
   Genes: HSD17B6 or RDH5 or RDH16 or RLBP1 or DHRS4 or SDR16C5 or DHRS4L2 or RBP3
   Rhea 42063, 42060; KEGG R03048; MetaNetX MNXR107910 Closed in the default model.

27. MAR08711
   11-cis-retinol <=> retinol  (cytosol)
   KEGG R02369; MetaNetX MNXR104002

28. MAR06631, EC 1.1.1.1, 1.1.1.105
   NAD+ + retinol => H+ + NADH + retinal  (cytosol)
   Genes: HSD17B6 or RDH5 or ADHFE1 or SDR16C5 or ADH6 or ADH1A or ADH7 or ADH1B or ADH5 or ADH4 or ADH1C
   KEGG R02124; MetaNetX MNXR103439 Closed in the default model.

29. MAR06690
   APE + H+ + H2O <=> PE-LD pool + retinal  (cytosol)

30. MAR06691
   A2PE-H2 + H2O <=> APE + H+ + retinal  (cytosol)

31. MAR08702
   9-cis-retinal <=> retinal  (cytosol)
   MetaNetX MNXR103423

32. MAR06634, EC 1.14.-.-
   NADPH + O2 + retinol => 4-oxoretinol + H+ + H2O + NADP+  (cytosol)
   Genes: CYP26A1

33. MAR06641, EC 1.14.-.-
   H+ + NADPH + O2 + retinol => 4-hydroxyvitamin A1 + H2O + NADP+  (cytosol)
   Genes: CYP26B1
   Evidence: PMID 9581846
   MetaNetX MNXR103582

34. MAR06643
   retinol => 9-cis-retinol  (cytosol)
   Genes: RBP2 or RBP1

35. MAR06645
   retinol => 13-cis-retinol  (cytosol)
   Genes: RBP2 or RBP1

36. MAR08710, EC 1.1.1.315
   13-cis-retinal + H+ + NADH <=> 13-cis-retinol + NAD+  (cytosol)
   Genes: RDH5
   Rhea 42059, 42056; MetaNetX MNXR103443

37. MAR08709, EC 1.1.1.105
   11-cis-retinal + H+ + NADPH => 11-cis-retinol + NADP+  (cytosol)
   Genes: HSD17B6 or RDH5 or RDH16 or RLBP1 or DHRS4 or SDR16C5 or DHRS4L2 or RBP3
   Rhea 54915, 54912; KEGG R08380; MetaNetX MNXR96890 Closed in the default model.

38. MAR08700
   H+ + NADPH + O2 + retinoate => 4-hydroxyretinoic acid + H2O + NADP+  (cytosol)
   Genes: CYP2J2 or CYP2C9 or CYP2C8
   KEGG R08392; MetaNetX MNXR103421 Closed in the default model.

39. MAR06637, EC 3.1.1.64
   H2O + retinyl-ester => 11-cis-retinol + H+ + fatty acid pool  (cytosol)
   Genes: RPE65
   KEGG R08388; MetaNetX MNXR111933 Closed in the default model.

40. MAR06642, EC 1.14.-.-
   H+ + NADPH + O2 + retinol => 4-hydroxyvitamin A1 + H2O + NADP+  (endoplasmic reticulum)
   Genes: CYP26B1
   Evidence: PMID 9581846
   MetaNetX MNXR103582

41. MAR06644, EC 1.1.1.105
   9-cis-retinal + H+ + NADH => 9-cis-retinol + NAD+  (cytosol)
   Genes: HSD17B6 or RDH5 or RDH16 or RLBP1 or DHRS4 or SDR16C5 or DHRS4L2 or RBP3
   Rhea 42055, 42052; KEGG R08382 Closed in the default model.

42. MAR06653, EC 1.14.14.1
   9-cis-retinal + H+ + NADPH + O2 => 4-OH-9-cis-retinal + H2O + NADP+  (cytosol)
   Genes: CYP1A2
   Evidence: PMID 9647871
   MetaNetX MNXR103567

43. MAR06655, EC 1.14.14.1
   4-OH-9-cis-retinal + H+ + NADPH + O2 => 4-oxo-9-cis-retinal + 2 H2O + NADP+  (cytosol)
   Genes: CYP1A2

44. MAR06659
   9-cis-retinoate => retinoate  (cytosol)
   Evidence: PMID 9647871
   MetaNetX MNXR103714 Closed in the default model.

45. MAR06664, EC 1.14.-.-
   9-cis-retinoate + NADPH + O2 => 4-oxo-9-cis-retinoate + H+ + H2O + NADP+  (cytosol)
   Genes: CYP26B1
   Evidence: PMID 12091498, 10823918
   MetaNetX MNXR103583

46. MAR06668, EC 2.4.1.17
   4-oxo-9-cis-retinoate + UDP-glucuronate <=> 4-oxo-9-cis-retinoyl-beta-glucuronide + UDP  (cytosol)
   Genes: UGT2B10 or UGT2A3 or UGT2B28 or UGT3A1 or UGT2B4 or UGT1A6 or UGT3A2 or UGT2B7 or UGT2A1 or UGT2B15 or UGT2B17 or UGT2B11 or UGT1A5 or UGT1A9 or UGT1A1 or UGT1A8 or UGT1A10 or UGT1A3 or UGT1A7 or UGT1A4
   Evidence: PMID 8295481

47. MAR06672
   13-cis-retinal => retinal  (cytosol)
   Evidence: PMID 9647871
   MetaNetX MNXR103713 Closed in the default model.

48. MAR06674, EC 1.2.1.36
   13-cis-retinal + H2O + NAD+ => 2 H+ + NADH + retinoate  (endoplasmic reticulum)
   Genes: ALDH1A2 or ALDH1A1
   Evidence: PMID 10559215
   MetaNetX MNXR103783 Closed in the default model.

49. MAR06675, EC 1.2.1.36
   13-cis-retinal + H2O + NAD+ <=> 13-cis-retinoate + 2 H+ + NADH  (cytosol)
   Genes: ALDH1A2 or ALDH1A1
   Evidence: PMID 10559215, 11007799
   MetaNetX MNXR103414

50. MAR06661
   13-cis-retinoate => retinoate  (cytosol)
   Genes: GSTM1
   Evidence: PMID 9647871 Closed in the default model.

51. MAR06679, EC 2.4.1.17
   13-cis-retinoate + UDP-glucuronate => 13-cis-retinoyl-glucuronide + UDP  (cytosol)
   Genes: UGT2B10 or UGT2A3 or UGT2B28 or UGT3A1 or UGT2B4 or UGT1A6 or UGT3A2 or UGT2B7 or UGT2A1 or UGT2B15 or UGT2B17 or UGT2B11 or UGT1A5 or UGT1A9 or UGT1A1 or UGT1A8 or UGT1A10 or UGT1A3 or UGT1A7 or UGT1A4
   Evidence: PMID 10702251

52. MAR06687, EC 1.14.-.-
   13-cis-retinoate + H+ + NADPH + O2 => 5,8-epoxy-13-cis-retinoate + H2O + NADP+  (cytosol)
   Genes: CYP26B1
   Evidence: PMID 11221542
   MetaNetX MNXR103639

53. MAR06676, EC 1.2.1.36
   13-cis-retinal + H2O + NAD+ => 13-cis-retinoate + 2 H+ + NADH  (endoplasmic reticulum)
   Genes: ALDH1A2 or ALDH1A1
   Evidence: PMID 10559215, 11007799
   MetaNetX MNXR103414 Closed in the default model.

54. MAR06662
   13-cis-retinoate => retinoate  (endoplasmic reticulum)
   Evidence: PMID 9647871
   MetaNetX MNXR103424 Closed in the default model.

55. MAR06680, EC 2.4.1.17
   13-cis-retinoate + UDP-glucuronate => 13-cis-retinoyl-beta-D-glucuronide + UDP  (endoplasmic reticulum)
   Genes: UGT2B10 or UGT2A3 or UGT2B28 or UGT3A1 or UGT2B4 or UGT1A6 or UGT3A2 or UGT2B7 or UGT2A1 or UGT2B15 or UGT2B17 or UGT2B11 or UGT1A5 or UGT1A9 or UGT1A1 or UGT1A8 or UGT1A10 or UGT1A3 or UGT1A7 or UGT1A4
   Evidence: PMID 10702251

56. MAR06682, EC 1.14.-.-
   13-cis-retinoate + H+ + NADPH + O2 => 4-oxo-13-cis-retinoate + H2O + NADP+  (endoplasmic reticulum)
   Genes: CYP26B1
   Evidence: PMID 12091498, 10823918
   MetaNetX MNXR103584

57. MAR08717, EC 2.4.1.17
   13-cis-retinoate + UDP-glucuronate => 13-cis-retinoyl-glucuronide + UDP  (endoplasmic reticulum)
   Genes: UGT1A1 or UGT1A8 or UGT1A10
   MetaNetX MNXR105101 Closed in the default model.

58. MAR06677, EC 1.14.-.-
   13-cis-retinal + H+ + NADPH + O2 => 4-OH-13-cis-retinal + H2O + NADP+  (cytosol)
   Genes: CYP26A1
   Evidence: PMID 9647871
   MetaNetX MNXR103566

59. MAR06678, EC 1.14.-.-
   13-cis-retinal + H+ + NADPH + O2 => 4-OH-13-cis-retinal + H2O + NADP+  (endoplasmic reticulum)
   Genes: CYP26A1
   Evidence: PMID 9647871
   MetaNetX MNXR103566

60. MAR06692
   A2PE-H2 + FAD <=> A2PE + FADH2  (cytosol)

61. MAR06693
   A2PE + H2O <=> H+ + N-retinylidene-N-retinylethanolamine + phosphatidate-LD-PE pool  (cytosol)

62. MAR08697, EC 3.1.6.14
   beta-carotene + O2 => 2 retinal  (cytosol)
   Genes: BCO1
   KEGG R00032; MetaNetX MNXR96222

63. MAR08699
   13-cis-retinal + H2O + NADP+ => 13-cis-retinoate + 2 H+ + NADPH  (cytosol)
   MetaNetX MNXR103415 Closed in the default model.

Subsystem: Retinol metabolism